salvage pathways of pyrimidine ribonucleotides in Arabidopsis thaliana
Subsystem of ARA (lmarmiesse/TIMViz), a genome-scale metabolic model of Arabidopsis thaliana. It holds 8 reactions and 31 genes.

- H2O + cytidine -> ammonia + uridine in the cytosol. CYTIDEAM2-RXN (EC 3.5.4.5), encoded by AT4G29600 or AT4G29620 or AT4G29640 or AT4G29570 or AT4G29630 or AT4G29650 or AT4G29610 or AT4G29580 or GQT-137 or CDA1 [AT2G19570] or CDA1 [AT2G19570] or AT4G29600 or AT4G29620 or AT4G29640 or AT4G29570 or AT4G29630 or AT4G29650 or AT4G29610 or AT4G29580 or GQT-137 or CDA1 [AT2G19570] or CDA1 [AT2G19570] or AT4G29600 or AT4G29620 or AT4G29640 or AT4G29570 or AT4G29630 or AT4G29650 or AT4G29610 or AT4G29580 or GQT-137 or CDA1 [AT2G19570] or CDA1 [AT2G19570].
- pI + uridine -> uracil + α-D-ribose-1-phosphate in the cytosol. URPHOS-RXN (EC 2.4.2.3), no gene assigned.
- uracil + 5-phospho-α-D-ribose 1-diphosphate -> diphosphate + uridine-5'-phosphate in the cytosol. URACIL-PRIBOSYLTRANS-RXN (EC 2.4.2.9), encoded by GQT-103 or UK/UPRT1 [AT5G40870] or UPP [AT3G53900] or GQT-103 or UK/UPRT1 [AT5G40870] or UPP [AT3G53900] or GQT-103 or UK/UPRT1 [AT5G40870] or UPP [AT3G53900].
- GTP + uridine -> H+ + GDP + uridine-5'-phosphate in the cytosol. GTP:uridine 5'-phosphotransferase (EC 2.7.1.48), encoded by AT1G26190 or UKL4 [AT4G26510] or AT1G73980 or UKL2 [AT3G27190] or AT2G01460 or UKL3 [AT1G55810] or UKL5 [AT3G27440] or GQT-2843 or GQT-932 or GQT-874 or GQT-164 or UK/UPRT1 [AT5G40870] or AT1G26190 or UKL4 [AT4G26510] or AT1G73980 or UKL2 [AT3G27190] or AT2G01460 or UKL3 [AT1G55810] or UKL5 [AT3G27440] or GQT-2843 or GQT-932 or GQT-874 or GQT-164 or UK/UPRT1 [AT5G40870].
- ATP + CMP -> ADP + CDP in the cytosol. RXN-11832 (EC 2.7.4.25), no gene assigned.
- CDP + ATP <-> ADP + CTP in the cytosol. CDPKIN-RXN (EC 2.7.4.6), encoded by NDPK1 [AT4G09320] or NDPK3 [AT4G11010] or AT4G23900 or NDPK2 [AT5G63310] or GQT-2381 or GQT-2618 or AT1G17410 or NDPK1 [AT4G09320] or NDPK3 [AT4G11010] or AT4G23900 or NDPK2 [AT5G63310] or GQT-2381 or GQT-2618 or AT1G17410 or NDPK1 [AT4G09320] or NDPK3 [AT4G11010] or AT4G23900 or NDPK2 [AT5G63310] or GQT-2381 or GQT-2618 or AT1G17410.
- H2O + cytosine -> ammonia + uracil in the cytosol. CYTDEAM-RXN (EC 3.5.4.1), no gene assigned.
- GTP + cytidine -> H+ + GDP + CMP in the cytosol. CYTIDINEKIN-RXN, no gene assigned.

Genes: AT4G29600, AT4G29620, AT4G29640, AT4G29570, AT4G29630, AT4G29650, AT4G29610, AT4G29580, GQT-137, CDA1, GQT-103, UK/UPRT1, UPP, AT1G26190, UKL4, AT1G73980, UKL2, AT2G01460, UKL3, UKL5, GQT-2843, GQT-932, GQT-874, GQT-164, NDPK1, NDPK3, AT4G23900, NDPK2, GQT-2381, GQT-2618, AT1G17410